One subsystem of Path2Models BMID000000142177, a genome-scale metabolic model of Listeria monocytogenes SLCC2378: 17 reactions and 12 genes.
The model assigns no subsystems; reactions are grouped by the KEGG pathway of their KEGG reaction, so a group may be only a fragment of its pathway. Arrows are two-way because the pipeline did not curate directions.

1. L-aspartate:oxygen oxidoreductase, EC 1.4.3.16
   H(+) + hydrogen peroxide + Iminoaspartate <-> dioxygen + L-aspartate(1-)  (intracellular)
   Genes: LMOSLCC2378_2039
   KEGG R00481

2. L-aspartate:NADP+ oxidoreductase (deaminating), EC 1.4.1.21
   H(+) + H(+) + Iminoaspartate + NADPH <-> L-aspartate(1-) + NADP(+)  (intracellular)
   Genes: LMOSLCC2378_2039
   KEGG R07407

3. L-aspartate:NAD+ oxidoreductase (deaminating), EC 1.4.1.21
   H(+) + H(+) + NADH(2-) + Iminoaspartate <-> L-aspartate(1-) + NAD(+)  (intracellular)
   Genes: LMOSLCC2378_2039
   KEGG R07410

4. deamido-NAD+:ammonia ligase (AMP-forming), EC 6.3.1.5, 6.3.5.1
   H(+) + diphosphate(3-) + AMP + NAD(+) <-> NH4(+) + ATP + deamido-NAD(2-)  (intracellular)
   Genes: LMOSLCC2378_1104
   KEGG R00189

5. ATP:nicotinamide-nucleotide adenylyltransferase, EC 2.7.7.1, 2.7.7.18
   H(+) + nicotinate beta-D-ribonucleotide + ATP <-> diphosphate(3-) + deamido-NAD(2-)  (intracellular)
   Genes: LMOSLCC2378_1504
   KEGG R03005

6. Deamido-NAD+:L-glutamine amido-ligase (AMP-forming), EC 6.3.1.5, 6.3.5.1
   H2O + ATP + deamido-NAD(2-) + L-glutamine zwitterion <-> H(+) + diphosphate(3-) + AMP + NAD(+) + L-glutamate  (intracellular)
   Genes: LMOSLCC2378_1104
   KEGG R00257

7. ATP:nicotinamide-nucleotide adenylyltransferase, EC 2.7.7.1, 2.7.7.18
   H(+) + ATP + beta-nicotinamide D-ribonucleotide <-> diphosphate(3-) + NAD(+)  (intracellular)
   Genes: LMOSLCC2378_1504
   KEGG R00137

8. ATP:NAD+ 2'-phosphotransferase, EC 2.7.1.23
   H(+) + NADP(+) + ADP <-> ATP + NAD(+)  (intracellular)
   Genes: LMOSLCC2378_0985 or LMOSLCC2378_1604
   KEGG R00104

9. NADPH:NAD+ oxidoreductase, EC 1.6.1.1, 1.6.1.2
   NADPH + NAD(+) <-> NADH(2-) + NADP(+)  (intracellular)
   Genes: LMOSLCC2378_0985 or LMOSLCC2378_1604
   KEGG R00112

10. Nicotinate-nucleotide:pyrophosphate phosphoribosyltransferase (carboxylating), EC 2.4.2.19
   2 H(+) + 5-phosphoribosyl diphosphate + quinolinate(2-) <-> diphosphate(3-) + CO(2) + nicotinate beta-D-ribonucleotide  (intracellular)
   Genes: LMOSLCC2378_2040
   KEGG R03348

11. Nicotinate D-ribonucleotide phosphohydrolase, EC 3.1.3.5
   nicotinate beta-D-ribonucleotide + H2O <-> beta-D-ribosylnicotinate + phosphate  (intracellular)
   Genes: LMOSLCC2378_0148
   KEGG R03346

12. Nicotinate D-ribonucleoside:orthophosphate ribosyltransferase, EC 2.4.2.1
   H(+) + nicotinate + alpha-D-ribose 1-phosphate(2-) <-> beta-D-ribosylnicotinate + phosphate  (intracellular)
   Genes: LMOSLCC2378_1879 or LMOSLCC2378_1976
   KEGG R02295

13. Nicotinate D-ribonucleotide:diphosphate phosphoribosyltransferase, EC 2.4.2.11
   H(+) + nicotinate + 5-phosphoribosyl diphosphate <-> diphosphate(3-) + nicotinate beta-D-ribonucleotide  (intracellular)
   Genes: LMOSLCC2378_1103
   KEGG R01724

14. Nicotinamide amidohydrolase, EC 3.5.1.19
   H2O + nicotinamide <-> NH4(+) + nicotinate  (intracellular)
   Genes: LMOSLCC2378_2574
   KEGG R01268

15. glycerone phosphate:iminosuccinate alkyltransferase (cyclizing), EC 2.5.1.72
   Iminoaspartate + glycerone phosphate <-> 2 H2O + quinolinate(2-) + phosphate  (intracellular)
   Genes: LMOSLCC2378_2041
   KEGG R04292

16. Nicotinamide ribonucleotide phosphohydrolase, EC 3.1.3.5
   H2O + beta-nicotinamide D-ribonucleotide <-> beta-nicotinamide D-riboside + phosphate  (intracellular)
   Genes: LMOSLCC2378_0148
   KEGG R02323

17. N-Ribosylnicotinamide:orthophosphate ribosyltransferase, EC 2.4.2.1
   H(+) + nicotinamide + alpha-D-ribose 1-phosphate(2-) <-> beta-nicotinamide D-riboside + phosphate  (intracellular)
   Genes: LMOSLCC2378_1879 or LMOSLCC2378_1976
   KEGG R02294

Genes: LMOSLCC2378_2039, LMOSLCC2378_2041, LMOSLCC2378_2040, LMOSLCC2378_0148, LMOSLCC2378_1879, LMOSLCC2378_1976, LMOSLCC2378_1504, LMOSLCC2378_1104, LMOSLCC2378_1103, LMOSLCC2378_2574, LMOSLCC2378_0985, LMOSLCC2378_1604

Subsystem: Nicotinate and nicotinamide metabolism